Lactobacillus buchneri DSM 20057 (Tjmoutinho/Lactobacillus): Glycerolipid metabolism
Organism: Lentilactobacillus buchneri DSM 20057
4 reactions and 9 genes.
The model file names no subsystems; reactions are grouped by the subsystem or pathway that their identifiers have in BiGG, VMH, KEGG or MetaCyc, so a group may be only a fragment of its pathway.

- NAD + Glycerol <-> NADH + H+ + Glycerone in the cytosol. glycerol:NAD+ 2-oxidoreductase (EC 1.1.1.6), encoded by 1423728_._3_._peg_._543 or 1423728_._3_._peg_._543.
- ATP + Glycerol <-> ADP + H+ + Glycerol-3-phosphate in the cytosol. ATP:glycerol 3-phosphotransferase (EC 2.7.1.30), encoded by 1423728_._3_._peg_._68 or 1423728_._3_._peg_._996.
- NAD + Glycerol <-> NADH + H+ + D-Glyceraldehyde in the cytosol. Glycerol:NAD+ oxidoreductase (EC 1.1.1.-, 1.1.1.1, 1.1.1.21), encoded by 1423728_._3_._peg_._1458 or 1423728_._3_._peg_._1669 or 1423728_._3_._peg_._1729 or 1423728_._3_._peg_._1950 or 1423728_._3_._peg_._2350.
- NAD + 1,3-Propanediol <-> NADH + H+ + 3-Hydroxypropanal in the cytosol. propane-1,3-diol:NAD+ 1-oxidoreductase (EC 1.1.1.202), encoded by 1423728_._3_._peg_._915 or 1423728_._3_._peg_._915.

Genes: 1423728_._3_._peg_._543, 1423728_._3_._peg_._68, 1423728_._3_._peg_._996, 1423728_._3_._peg_._1458, 1423728_._3_._peg_._1669, 1423728_._3_._peg_._1729, 1423728_._3_._peg_._1950, 1423728_._3_._peg_._2350, 1423728_._3_._peg_._915